One subsystem of AGORA2 Escherichia coli B799, a genome-scale metabolic model of Escherichia coli B799, version 2.01: 3 reactions and 10 genes.

1. Superoxide Dismutase, EC 1.15.1.1
   2 proton + 2 superoxide -> Hydrogen peroxide + O2  (cytosol)
   Genes: ESTG_RS11900 or (ESTG_RS24480 or WP_000007283.1) or (ESTG_RS24530 or ESTG_RS28295) or WP_001297064.1 or WP_001296937.1

2. hydrogen peroxide reductase (thioredoxin), EC 1.11.1.7
   Hydrogen peroxide + Reduced thioredoxin -> 2 Water + Oxidized thioredoxin  (cytosol)
   Genes: ESTG_RS12580

3. Hydrogen-Peroxide:Hydrogen-Peroxide Oxidoreductase Ec:1.11.1.6
   2 Hydrogen peroxide -> 2 Water + O2  (cytosol)
   Genes: (ESTG_RS24100 or ESTG_RS11725) or (ESTG_RS11725 or ESTG_RS24100)

Subsystem: ROS detoxification